Path2Models BMID000000142471: Glycolysis / Gluconeogenesis
Organism: Methanoregula formicica (strain DSM 22288 / NBRC 105244 / SMSP)
25 reactions and 35 genes.
The model assigns no subsystems; reactions are grouped by the KEGG pathway of their KEGG reaction, so a group may be only a fragment of its pathway. Arrows are two-way because the pipeline did not curate directions.

1. D-fructose-1,6-bisphosphate D-glyceraldehyde-3-phosphate-lyase (glycerone-phosphate-forming) (MNXR2184_i), EC 4.1.2.13
   D-fructofuranose 1,6-bisphosphate(4-) ⇌ D-glyceraldehyde 3-phosphate + glycerone phosphate  (intracellular)
   Genes: METFOR_RS07820 or METFOR_RS07825 or METFOR_RS07960

2. D-glyceraldehyde-3-phosphate aldose-ketose-isomerase (MNXR5115_i), EC 5.3.1.1
   glycerone phosphate ⇌ D-glyceraldehyde 3-phosphate  (intracellular)
   Genes: tpiA

3. D-glyceraldehyde-3-phosphate:NAD+ oxidoreductase (phosphorylating) (MNXR2549_i), EC 1.2.1.12, 1.2.1.13, 1.2.1.59
   H(+) + NADH(2-) + 3-phosphonato-D-glyceroyl phosphate(4-) ⇌ D-glyceraldehyde 3-phosphate + NAD(+) + phosphate  (intracellular)
   Genes: METFOR_RS00935

4. D-glyceraldehyde-3-phosphate:NADP+ oxidoreductase (phosphorylating) (MNXR2550_i), EC 1.2.1.13, 1.2.1.59
   H(+) + 3-phosphonato-D-glyceroyl phosphate(4-) + NADPH ⇌ NADP(+) + D-glyceraldehyde 3-phosphate + phosphate  (intracellular)
   Genes: METFOR_RS00935

5. enzyme N6-(dihydrolipoyl)lysine:NAD+ oxidoreductase (MNXR60456_i), EC 1.8.1.4
   H(+) + NADH(2-) + Enzyme N6-(lipoyl)lysine ⇌ dihydrolipoylprotein + NAD(+)  (intracellular)
   Genes: METFOR_RS01655 or METFOR_RS03810 or METFOR_RS03815 or METFOR_RS11350 or METFOR_RS11355 or METFOR_RS11360 or METFOR_RS11365 or METFOR_RS12380 or porD or METFOR_RS12390 or METFOR_RS12395 or METFOR_RS14185 or porA or METFOR_RS14195 or METFOR_RS14200

6. acetyl-CoA:enzyme N6-(dihydrolipoyl)lysine S-acetyltransferase (MNXR15075_i), EC 2.3.1.12
   dihydrolipoylprotein + acetyl-CoA(4-) ⇌ CoA + [Dihydrolipoyllysine-residue acetyltransferase] S-acetyldihydrolipoyllysine  (intracellular)
   Genes: METFOR_RS01655 or METFOR_RS12380 or porD or METFOR_RS12390 or METFOR_RS12395 or METFOR_RS14185 or porA or METFOR_RS14195 or METFOR_RS14200

7. R03270 (MNXR59470_i), EC 1.2.4.1
   H(+) + [Dihydrolipoyllysine-residue acetyltransferase] S-acetyldihydrolipoyllysine + Thiamine diphosphate ⇌ 2-Hydroxyethyl-ThPP + Enzyme N6-(lipoyl)lysine  (intracellular)
   Genes: METFOR_RS01655 or METFOR_RS12380 or porD or METFOR_RS12390 or METFOR_RS12395 or METFOR_RS14185 or porA or METFOR_RS14195 or METFOR_RS14200

8. pyruvate:thiamin diphosphate acetaldehydetransferase (decarboxylating) (MNXR59103_i), EC 1.2.4.1, 2.2.1.6, 4.1.1.1
   H(+) + H(+) + pyruvate + Thiamine diphosphate ⇌ CO(2) + 2-Hydroxyethyl-ThPP  (intracellular)
   Genes: ilvB or ilvN or METFOR_RS01655 or METFOR_RS12380 or porD or METFOR_RS12390 or METFOR_RS12395 or METFOR_RS14185 or porA or METFOR_RS14195 or METFOR_RS14200

9. pyruvate:ferredoxin 2-oxidoreductase (CoA-acetylating) (MNXR56605_i), EC 1.2.7.-, 1.2.7.1
   H(+) + CO(2) + reduced ferredoxin + acetyl-CoA(4-) ⇌ CoA + oxidized ferredoxin + pyruvate  (intracellular)
   Genes: METFOR_RS12380 or porD or METFOR_RS12390 or METFOR_RS12395 or METFOR_RS14185 or porA or METFOR_RS14195 or METFOR_RS14200 or METFOR_RS01655

10. ATP:pyruvate 2-O-phosphotransferase (MNXR4545_i), EC 2.7.1.40
   pyruvate + ATP ⇌ H(+) + ADP + phosphoenolpyruvate  (intracellular)
   Genes: ndk or ppsA

11. 2-phospho-D-glycerate hydro-lyase (phosphoenolpyruvate-forming) (MNXR1898_i), EC 4.2.1.11
   H2O + phosphoenolpyruvate ⇌ 2-phospho-D-glycerate  (intracellular)
   Genes: eno

12. 2-Phospho-D-glycerate 2,3-phosphomutase (MNXR4195_i), EC 5.4.2.1, 5.4.2.4
   3-phospho-D-glycerate ⇌ 2-phospho-D-glycerate  (intracellular)
   Genes: METFOR_RS02300 or METFOR_RS12365

13. ATP:oxaloacetate carboxy-lyase (transphosphorylating;phosphoenolpyruvate-forming) (MNXR4383_i), EC 4.1.1.49
   CO(2) + ADP + phosphoenolpyruvate ⇌ ATP + oxaloacetate  (intracellular)
   Genes: ppcA

14. GTP:oxaloacetate carboxy-lyase (adding GTP;phosphoenolpyruvate-forming) (MNXR55831_i), EC 4.1.1.32
   H(+) + oxaloacetate + GTP ⇌ CO(2) + GDP(2-) + phosphoenolpyruvate  (intracellular)
   Genes: ppcA

15. ITP:oxaloacetate carboxy-lyase (adding ITP; phosphoenolpyruvate-forming) (MNXR57656_i), EC 4.1.1.32, 4.1.1.49
   H(+) + CO(2) + phosphoenolpyruvate + IDP ⇌ ITP(3-) + oxaloacetate  (intracellular)
   Genes: ppcA

16. D-Fructose-1,6-bisphosphate 1-phosphohydrolase (MNXR39683_i), EC 3.1.3.11
   H2O + D-fructofuranose 1,6-bisphosphate(4-) ⇌ beta-D-fructofuranose 6-phosphate(2-) + phosphate  (intracellular)
   Genes: METFOR_RS07965

17. alpha-D-Glucose 6-phosphate ketol-isomerase (MNXR35757_i), EC 5.3.1.9
   beta-D-fructofuranose 6-phosphate(2-) ⇌ alpha-D-glucose 6-phosphate(2-)  (intracellular)
   Genes: METFOR_RS01670

18. alpha-D-Glucose 1-phosphate 1,6-phosphomutase (MNXR34277_i), EC 5.4.2.10, 5.4.2.2, 5.4.2.5, 5.4.2.6, 5.4.2.8
   alpha-D-glucose 6-phosphate(2-) ⇌ alpha-D-glucose 1-phosphate(2-)  (intracellular)
   Genes: glmM

19. alpha-D-Glucose 6-phosphate ketol-isomerase (MNXR6501_i), EC 5.1.3.15, 5.3.1.9
   alpha-D-glucose 6-phosphate(2-) ⇌ beta-D-glucose 6-phosphate(2-)  (intracellular)
   Genes: METFOR_RS01670

20. D-glucose-6-phosphate aldose-ketose-isomerase (MNXR31472_i), EC 5.3.1.9
   beta-D-fructofuranose 6-phosphate(2-) ⇌ beta-D-glucose 6-phosphate(2-)  (intracellular)
   Genes: METFOR_RS01670

21. ATP:D-fructose-6-phosphate 1-phosphotransferase (MNXR39694_i), EC 2.7.1.11
   H(+) + D-fructofuranose 1,6-bisphosphate(4-) + ADP ⇌ ATP + beta-D-fructofuranose 6-phosphate(2-)  (intracellular)
   Genes: METFOR_RS07965

22. ADP:D-fructose-6-phosphate 1-phosphotransferase (MNXR39702_i), EC 2.7.1.146
   H(+) + AMP + D-fructofuranose 1,6-bisphosphate(4-) ⇌ ADP + beta-D-fructofuranose 6-phosphate(2-)  (intracellular)
   Genes: METFOR_RS07965

23. ATP:3-phospho-D-glycerate 1-phosphotransferase (MNXR4189_i), EC 2.7.2.3
   3-phosphonato-D-glyceroyl phosphate(4-) + ADP ⇌ 3-phospho-D-glycerate + ATP  (intracellular)
   Genes: METFOR_RS01590

24. Acetate:CoA ligase (AMP-forming) (MNXR453_i), EC 6.2.1.1
   diphosphate(3-) + AMP + acetyl-CoA(4-) ⇌ CoA + acetate + ATP  (intracellular)
   Genes: acs or METFOR_RS06735 or METFOR_RS06740 or acs

25. Acetate:CoA ligase (ADP-forming) (MNXR9724_i), EC 6.2.1.13
   CoA + acetate + ATP ⇌ acetyl-CoA(4-) + ADP + phosphate  (intracellular)
   Genes: acs or METFOR_RS06735 or METFOR_RS06740 or acs